# De Novo Triacylglycerol Biosynthesis TG(18:0/22:6(4Z,7Z,10Z,13Z,16Z,19Z)/18:3(9Z,12Z,15Z)) (PW170504)

Organism: Rattus norvegicus
Category: Metabolic
Propagated by homology from PW019732

## Summary
A triglyceride (TG, triacylglycerol, TAG, or triacylglyceride) is an ester derived from glycerol and three fatty acids. Triglycerides are the main constituents of body fat in humans and other animals, as well as vegetable fat. They are also present in the blood to enable the bidirectional transference of adipose fat and blood glucose from the liver, and are a major component of human skin oils. (Wikipedia) De novo biosynthesis of triglycerides is also known as the phosphatidic acid pathway, and it is mainly associated with the liver and adipose tissue. All membrane-localized enzymes are coloured dark green in the image. First, dihydroxyacetone phosphate (or glycerone phosphate) from glycolysis is used by the cytosolic enzyme glycerol-3-phosphate dehydrogenase [NAD(+)] to synthesize sn-glycerol 3-phosphate. Second, the mitochondrial outer membrane enzyme glycerol-3-phosphate acyltransferase esterifies an acyl-group to the sn-1 position of sn-glycerol 3-phosphate to form 1-acyl-sn-glycerol 3-phosphate (lysophosphatidic acid or LPA). The next three steps are localized to the endoplasmic reticulum membrane. The enzyme 1-acyl-sn-glycerol-3-phosphate acyltransferase converts LPA into phosphatidic acid (1,2-diacyl-sn-glycerol 3-phosphate) by esterifying an acyl-group to the sn-2 position of the glycerol backbone. Next, magnesium-dependent phosphatidate phosphatase catalyzes the conversion of phosphatidic acid into diacylglycerol. Last, the enzyme diacylglycerol O-acyltransferase synthesizes triacylglycerol from diacylglycerol and a fatty acyl-CoA.

## Proteins
Glycerol-3-phosphate dehydrogenase [NAD(+)], cytoplasmic (Gpd1, Q5I0F4)

## Metabolites
Coenzyme A; DG(18:0/22:6(4Z,7Z,10Z,13Z,16Z,19Z)/0:0); Dihydroxyacetone phosphate; Docosahexaenoyl-CoA; Glycerol 3-phosphate; Hydrogen Ion; LysoPA(18:0/0:0); NAD; NADH; PA(18:0/22:6(4Z,7Z,10Z,13Z,16Z,19Z)); Phosphate; Stearoyl-CoA; TG(18:0/22:6(4Z,7Z,10Z,13Z,16Z,19Z)/18:3(9Z,12Z,15Z)); Water; α-Linolenoyl-CoA

## Reactions among these elements
1. Dihydroxyacetone phosphate + NADH => Glycerol 3-phosphate + NAD; catalysed by Glycerol-3-phosphate dehydrogenase [NAD(+)], cytoplasmic
2. Stearoyl-CoA + Glycerol 3-phosphate => Coenzyme A + LysoPA(18:0/0:0); catalysed by Glycerol-3-phosphate acyltransferase (Gpat2), glycerol-3-phosphate acyltransferase
3. LysoPA(18:0/0:0) + Docosahexaenoyl-CoA => Coenzyme A + PA(18:0/22:6(4Z,7Z,10Z,13Z,16Z,19Z)); catalysed by 1-Acyl-sn-glycerol-3-phosphate acyltransferase
4. PA(18:0/22:6(4Z,7Z,10Z,13Z,16Z,19Z)) + Water => DG(18:0/22:6(4Z,7Z,10Z,13Z,16Z,19Z)/0:0) + Phosphate; catalysed by Phosphatidate phosphatase
5. DG(18:0/22:6(4Z,7Z,10Z,13Z,16Z,19Z)/0:0) + α-Linolenoyl-CoA => TG(18:0/22:6(4Z,7Z,10Z,13Z,16Z,19Z)/18:3(9Z,12Z,15Z)) + Coenzyme A; catalysed by Diacylglycerol O-acyltransferase